One subsystem of AGORA2 Escherichia coli NA114, a genome-scale metabolic model of Escherichia coli NA114, version 2.01: 182 reactions and 4 genes.

reaction | equation | compartment | EC | gene rule | PMID
1-hydroxy S-ibuprofen beta-glucuronidase | 1-hydroxy S-ibuprofen-glucuronide + Water => 1-hydroxy S-ibuprofen + D-glucuronate + proton | cytosol | - | 1033813.3.1676_56.peg | -
1-OH-midazolam-glucuronide beta-glucuronidase | 1-OH-midazolam-glucuronide + Water => 1-OH-midazolam + D-glucuronate | cytosol | - | 1033813.3.1676_56.peg | -
2-hydroxy-atorvastatin-acyl-glucuronide beta-glucuronidase | 2-hydroxy-atorvastatin-acyl-glucuronide + Water => 2-hydroxy-atorvastatin-acid / ortho-hydroxy-atorvastatin acid + D-glucuronate + proton | cytosol | - | 1033813.3.1676_56.peg | -
2-hydroxy-atorvastatin-lactone-glucuronide beta-glucuronidase | 2-hydroxy-atorvastatin-lactone-glucuronide + Water => 2-hydroxy-atorvastatin-lactone / ortho-hydroxy-atorvastatin lactone + D-glucuronate | cytosol | - | 1033813.3.1676_56.peg | -
2-hydroxy-S-ibuprofen beta-glucuronidase | 2-hydroxy S-ibuprofen-glucuronide + Water => 2-hydroxy-S-ibuprofen + D-glucuronate + proton | cytosol | - | 1033813.3.1676_56.peg | -
2-Hydroxy Carbamazepine Glucuronide beta-glucuronidase | 2-Hydroxy Carbamazepine Glucuronide + Water => 2-Hydroxycarbamazepine + D-glucuronate | cytosol | - | 1033813.3.1676_56.peg | -
2-Hydroxymetronidazole Glucuronide beta-glucuronidase | 2-Hydroxymetronidazole Glucuronide + Water => 2-Hydroxymetronidazole + D-glucuronate | cytosol | - | 1033813.3.1676_56.peg | -
3-hydroxy S-ibuprofen beta-glucuronidase | 3-hydroxy S-ibuprofen-glucuronide + Water => 3-hydroxy S-ibuprofen + D-glucuronate + proton | cytosol | - | 1033813.3.1676_56.peg | -
3-Hydroxy Carbamazepine Glucuronide beta-glucuronidase | 3-Hydroxy Carbamazepine Glucuronide + Water => 3-Hydroxycarbamazepine + D-glucuronate | cytosol | - | 1033813.3.1676_56.peg | -
3-Hydroxydesloratadine Glucuronide beta-glucuronidase | 3-Hydroxydesloratadine Glucuronide + Water => 3-Hydroxydesloratadine + D-glucuronate | cytosol | - | 1033813.3.1676_56.peg | -
3-Hydroxy N-Desethylamiodarone Glucuronide (3-Hydroxy_MDEA_Glc) (M15) beta-glucuronidase | 3-Hydroxy N-Desethylamiodarone Glucuronide (3-Hydroxy_MDEA_Glc) (M15) + Water => 3-Hydroxy N-Desethylamiodarone (3-Hydroxy_MDEA) (M8) + D-glucuronate | cytosol | - | 1033813.3.1676_56.peg | -
3-Hydroxymorphinan O-Glucuronide beta-glucuronidase | 3-Hydroxymorphinan O-Glucuronide + Water => 3-Hydroxymorphinan + D-glucuronate | cytosol | - | 1033813.3.1676_56.peg | -
4-Dehydroxytempol 1-O-Glucuronide beta-glucuronidase | 4-Dehydroxytempol 1-O-Glucuronide + Water => 4-Dehydroxytempol + D-glucuronate + proton | cytosol | - | 1033813.3.1676_56.peg | -
4-OH-midazolam-glucuronide beta-glucuronidase | 4-OH-midazolam-glucuronide + Water => 4-OH-midazolam + D-glucuronate | cytosol | - | 1033813.3.1676_56.peg | -
4-Hydroxydiclofenac Glucuronide beta-glucuronidase | 4-Hydroxydiclofenac Glucuronide + Water => 4-Hydroxydiclofenac + D-glucuronate + proton | cytosol | - | 1033813.3.1676_56.peg | -
4-Hydroxybenzyl Ketoprofen Glucuronide beta-glucuronidase | 4-Hydroxybenzyl Ketoprofen Glucuronide + Water => 4-Hydroxybenzyl Ketoprofen + D-glucuronate + proton | cytosol | - | 1033813.3.1676_56.peg | -
4-Hydroxy Levamisole Glucuronide beta-glucuronidase | 4-Hydroxy Levamisole Glucuronide + Water => 4-Hydroxy Levamisole (M1) + D-glucuronate | cytosol | - | 1033813.3.1676_56.peg | -
4-Hydroxymethamphetamine Glucuronide beta-glucuronidase | 4-Hydroxymethamphetamine Glucuronide + Water => 4-Hydroxymethamphetamine + D-glucuronate + proton | cytosol | - | 1033813.3.1676_56.peg | -
4-Hydroxypropranolol Glucuronide beta-glucuronidase | 4-Hydroxypropranolol Glucuronide + Water => 4-Hydroxypropanolol + D-glucuronate | cytosol | - | 1033813.3.1676_56.peg | -
4-Hydroxy Triazolam Glucuronide beta-glucuronidase | 4-Hydroxy Triazolam Glucuronide + Water => 4-Hydroxytriazolam + D-glucuronate | cytosol | - | 1033813.3.1676_56.peg | -
4-Hydroxyvoriconazole Glucuronide beta-glucuronidase | 4-Hydroxyvoriconazole Glucuronide + Water => 4-Hydroxyvoriconazole + D-glucuronate + proton | cytosol | - | 1033813.3.1676_56.peg | -
Dihydrouracil Dehydrogenase (NADP) (5,6-dihydro-fluorouracil) | 5,6-Dihydro-5-fluorouracil + Nicotinamide adenine dinucleotide phosphate <=> 5-Fluorouracil + proton + Nicotinamide adenine dinucleotide phosphate - reduced | cytosol | - | 1033813.3.2253_36.peg | -
5-hydroxy-fluvastatin-glucuronide beta-glucuronidase | 5-hydroxy-fluvastatin-glucuronide + Water => 5-hydroxy-fluvastatin + D-glucuronate | cytosol | - | 1033813.3.1676_56.peg | -
5-Hydroxy-Sulfapyridine-O-Glucuronide beta-glucuronidase | 5-Hydroxy-Sulfapyridine-O-Glucuronide + Water => 5-Hydroxy-Sulfapyridine + D-glucuronate + proton | cytosol | - | 1033813.3.1676_56.peg | -
6-beta-OH-gliclazide-glucuronide beta-glucuronidase | 6-beta-OH-gliclazide-glucuronide + Water => 6-beta-OH-gliclazide + D-glucuronate | cytosol | - | 1033813.3.1676_56.peg | -
6-hydroxy-fluvastatin-glucuronide beta-glucuronidase | 6-hydroxy-fluvastatin-glucuronide + Water => 6-hydroxy-fluvastatin + D-glucuronate | cytosol | - | 1033813.3.1676_56.peg | -
7-beta-OH-gliclazide beta-glucuronidase | 7-beta-OH-gliclazide-glucuronide + Water => 7-beta-OH-gliclazide + D-glucuronate | cytosol | - | 1033813.3.1676_56.peg | -
7-hydroxy-Efavirenz Glucuronide beta-glucuronidase | 7-hydroxy-Efavirenz Glucuronide + Water => 7-hydroxy-Efavirenz + D-glucuronate + proton | cytosol | - | 1033813.3.1676_56.peg | -
8 14-Dihydroxyefavirenz Glucuronide beta-glucuronidase | 8,14-Dihydroxyefavirenz Glucuronide + Water => 8,14-Dihydroxyefavirenz + D-glucuronate + proton | cytosol | - | 1033813.3.1676_56.peg | -
8-hydroxy-Efavirenz Glucuronide beta-glucuronidase | 8-hydroxy-Efavirenz Glucuronide + Water => 8-hydroxy-Efavirenz + D-glucuronate + proton | cytosol | - | 1033813.3.1676_56.peg | -
5-aminosalicylic acid acetylation | 5-Aminosalicylic Acid (Mesalamine) + Acetyl-CoA => N-Acetyl-5-Aminosalicylic Acid + Coenzyme A | cytosol | - | 1033813.3.3670_48.peg | -
Acetaminophen glucuronide beta-glucuronidase | Acetaminophen glucuronide + Water => acetaminophen/ paracetamol + D-glucuronate | cytosol | - | 1033813.3.1676_56.peg | -
Acetaminophen Glucuronide beta-glucuronidase | Acetaminophen Glucuronide + Water => acetaminophen/ paracetamol + D-glucuronate | cytosol | - | 1033813.3.1676_56.peg | -
Acetyl 4-Aminobenzoylglycine Glucuronide beta-glucuronidase | Acetyl 4-Aminobenzoylglycine Glucuronide + Water => Acetyl 4-Aminobenzoylglycine + D-glucuronate | cytosol | - | 1033813.3.1676_56.peg | -
Glycerone Phosphate Phosphohydrolase (Fostamatinib), periplasmatic | O2 [periplasm] + R788 (Fostamatinib) [periplasm] => Carbon dioxide [periplasm] + proton [cytosol] + hydrogenphosphate [cytosol] + R406 [periplasm] | several | - | - | -
4-Hydroxyalprazolam Glucuronide beta-glucuronidase | 4-Hydroxyalprazolam Glucuronide + Water => 4-Hydroxyalprazolam + D-glucuronate | cytosol | - | 1033813.3.1676_56.peg | -
Alpha-Hydroxyalprazolam Glucuronide beta-glucuronidase | Alpha-Hydroxyalprazolam Glucuronide + Water => Alpha-Hydroxyalprazolam + D-glucuronate | cytosol | - | 1033813.3.1676_56.peg | -
Desmethylalfentanil Glucuronide (AM14 Glucuronide) beta-glucuronidase | Desmethylalfentanil Glucuronide (AM14 Glucuronide) + Water => Desmethylalfentanil (AM14) + D-glucuronate + proton | cytosol | - | 1033813.3.1676_56.peg | -
AM1c-glucuronide (cyclosporine) beta-glucuronidase | AM1c-glucuronide (cyclosporine) + Water => AM1c (cyclosporine) + D-glucuronate | cytosol | - | 1033813.3.1676_56.peg | -
N-(4-Hydroxyphenyl)Propanamide Glucuronide (AM5 Glucuronide) beta-glucuronidase | N-(4-Hydroxyphenyl)Propanamide Glucuronide (AM5 Glucuronide) + Water => N-(4-Hydroxyphenyl)Propanamide (AM5) + D-glucuronate + proton | cytosol | - | 1033813.3.1676_56.peg | -
Desmethylnoralfentanil Glucuronide (AM6 Glucuronide) beta-glucuronidase | Desmethylnoralfentanil Glucuronide (AM6 Glucuronide) + Water => Desmethylnoralfentanil (AM6) + D-glucuronate + proton | cytosol | - | 1033813.3.1676_56.peg | -
Carboxylamiodarone Glucuronide (M19) beta-glucuronidase | Carboxylamiodarone Glucuronide (M19) + Water => Carboxylamiodarone (M12) + D-glucuronate + proton | cytosol | - | 1033813.3.1676_56.peg | -
Amiodarone Glucuronide (M16) beta-glucuronidase | Amiodarone Glucuronide (M16) + Water => Amiodarone + D-glucuronate + proton | cytosol | - | 1033813.3.1676_56.peg | -
Amantadine M6 Glucuronide beta-glucuronidase | Amantadine M6 Glucuronide + Water => Oxidation Product Of M3 M6 + D-glucuronate | cytosol | - | 1033813.3.1676_56.peg | -
4-Aminobenzoylglycine Glucuronide beta-glucuronidase | 4-Aminobenzoylglycine Glucuronide + Water => 4-Aminobenzoylglycine + D-glucuronate | cytosol | - | 1033813.3.1676_56.peg | -
atorvastatin-acyl-glucuronide / G2 beta-glucuronidase | atorvastatin-acyl-glucuronide / G2 => atorvastatin-lactone + D-glucuronate | cytosol | - | 1033813.3.1676_56.peg | -
atorvastatin-ether-glucuronide -G1 beta-glucuronidase | atorvastatin-ether-glucuronide -G1 + 2 Water => atorvastatin-acid + 2 D-glucuronate | cytosol | - | 1033813.3.1676_56.peg | -
atorvastatin-lactone-ether-glucuronide / G3 beta-glucuronidase | atorvastatin-lactone-ether-glucuronide / G3 + Water => atorvastatin-lactone + D-glucuronate | cytosol | - | 1033813.3.1676_56.peg | -
Bis-(P-Hydroxy-Phenyl)-Pyridyl-2-Methane Glucuronide beta-glucuronidase | Bis-(P-Hydroxy-Phenyl)-Pyridyl-2-Methane Glucuronide + Water => (Bis-(P-Hydroxyphenyl)-Pyridyl-2-Methane + D-glucuronate + proton | cytosol | - | 1033813.3.1676_56.peg | -
BILR M10 beta-glucuronidase | BILR M10 + Water => BILR 355 + D-glucuronate + proton | cytosol | - | 1033813.3.1676_56.peg | -
BILR M12 beta-glucuronidase | BILR M12 + Water => BILR M7 + D-glucuronate + proton | cytosol | - | 1033813.3.1676_56.peg | -
BILR M15 beta-glucuronidase | BILR M15 + Water => BILR M14 + D-glucuronate + proton | cytosol | - | 1033813.3.1676_56.peg | -
BILR M16 beta-glucuronidase | BILR M16 + Water => BILR 355 + D-glucuronate + proton | cytosol | - | 1033813.3.1676_56.peg | -
Bosentan Glucuronide beta-glucuronidase | Bosentan Glucuronide + Water => Bosentan + D-glucuronate + proton | cytosol | - | 1033813.3.1676_56.peg | -
Benzoic Acid Glucuronide beta-glucuronidase | Benzoic Acid Glucuronide + Water => benzoate + D-glucuronate + proton | cytosol | - | 1033813.3.1676_56.peg | -
S-carboxy ibuprofen beta-glucuronidase | S-carboxy ibuprofen glucuronide + Water => S-carboxy ibuprofen + D-glucuronate + proton | cytosol | - | 1033813.3.1676_56.peg | -
Carbamazepine Glucuronide beta-glucuronidase | Carbamazepine Glucuronide + Water => Carbamazepine + D-glucuronate | cytosol | - | 1033813.3.1676_56.peg | -
Cytochrome Cbb3 oxidase (Ubiquinol), periplasmatic | 4 proton [cytosol] + 0.5 O2 [cytosol] + Ubiquinol-8 [cytosol] => Water [cytosol] + 4 proton [periplasm] + Ubiquinone-8 [cytosol] | several | - | - | -
CD6168 Glucuronide beta-glucuronidase | CD6168 Glucuronide + Water => CD6168 + D-glucuronate + 2 proton | cytosol | - | 1033813.3.1676_56.peg | -
Chloramphenicol 3-Glucuronide beta-glucuronidase | Chloramphenicol 3-Glucuronide + Water => Chloramphenicol + D-glucuronate | cytosol | - | 1033813.3.1676_56.peg | -
Carboxycelecoxib Glucuronide beta-glucuronidase | Carboxycelecoxib Glucuronide + Water => Carboxycelecoxib + D-glucuronate + proton | cytosol | - | 1033813.3.1676_56.peg | -
Celecoxib Glucuronide beta-glucuronidase | Celecoxib Glucuronide + Water => Celecoxib + D-glucuronate | cytosol | - | 1033813.3.1676_56.peg | -
Clopidogrel Acyl-Beta-D-Glucuronide beta-glucuronidase | Clopidogrel Acyl-Beta-D-Glucuronide + Water => Clopidogrel Carboxylic Acid + D-glucuronate | cytosol | - | 1033813.3.1676_56.peg | -
cerivastatin-M1-glucuronide beta-glucuronidase | cerivastatin-M1-glucuronide + Water => cerivastatin-M1 + D-glucuronate | cytosol | - | 1033813.3.1676_56.peg | -
cerivastatin-M23-glucuronide beta-glucuronidase | cerivastatin-M23-glucuronide + Water => cerivastatin-M23 + D-glucuronate | cytosol | - | 1033813.3.1676_56.peg | -
Deaminated Amiodarone Glucuronide (M14) beta-glucuronidase | Deaminated Amiodarone Glucuronide (M14) + Water => Deaminated Amiodarone (M5) + D-glucuronate | cytosol | - | 1033813.3.1676_56.peg | -
Diclofenac Acyl Glucuronide beta-glucuronidase | Diclofenac Acyl Glucuronide + Water => Diclofenac + D-glucuronate + proton | cytosol | - | 1033813.3.1676_56.peg | -
Di-N-Desethylamiodarone Glucuronide Conjugate (DDEA_Glc) beta-glucuronidase | Di-N-Desethylamiodarone Glucuronide Conjugate (DDEA_Glc) + Water => Di-N-Desethylamiodarone (DDEA) + D-glucuronate | cytosol | - | 1033813.3.1676_56.peg | -
Desmethylastemozole Glucuronide beta-glucuronidase | Desmethylastemozole Glucuronide + Water => Desmethylastemizole + D-glucuronate | cytosol | - | 1033813.3.1676_56.peg | -
Digoxin 16-Glucuronide beta-glucuronidase | Digoxin 16-Glucuronide + Water => Digoxin + D-glucuronate + proton | cytosol | - | 1033813.3.1676_56.peg | -
Deleobuvir Glucuronide beta-glucuronidase | Deleobuvir Glucuronide + Water => Deleobuvir + D-glucuronate + 2 proton | cytosol | - | 1033813.3.1676_56.peg | -
Donepezil Metabolite M11 beta-glucuronidase | Donepezil Metabolite M11 + Water => 6-O-Desmethyldonepezil + D-glucuronate | cytosol | - | 1033813.3.1676_56.peg | -
Donepezil Metabolite M12 beta-glucuronidase | Donepezil Metabolite M12 + Water => 5-O-Desmethyl Donepezil + D-glucuronate | cytosol | - | 1033813.3.1676_56.peg | -
Donepezil Metabolite M13 beta-glucuronidase | Donepezil Metabolite M13 + Water => Donepezil Metabolite M9 + D-glucuronate | cytosol | - | 1033813.3.1676_56.peg | -
Donepezil Metabolite M14 beta-glucuronidase | Donepezil Metabolite M14 + Water => Donepezil Metabolite M9 + D-glucuronate | cytosol | - | 1033813.3.1676_56.peg | -
Etravarine Dihydroxylated Glucuronide beta-glucuronidase | Etravarine Dihydroxylated Glucuronide + Water => Etravarine Dihydroxylated (M4, M5, M6) + D-glucuronate + proton | cytosol | - | 1033813.3.1676_56.peg | -
Dihydroxyvoriconazole Glucuronide beta-glucuronidase | Dihydroxyvoriconazole Glucuronide + Water => Dihydroxyvoriconazole + D-glucuronate + proton | cytosol | - | 1033813.3.1676_56.peg | -
Dextrorphan O-Glucuronide beta-glucuronidase | Dextrorphan O-Glucuronide + Water => Dextrorphan + D-glucuronate + proton | cytosol | - | 1033813.3.1676_56.peg | -
Efavirenz Glucuronide beta-glucuronidase | Efavirenz Glucuronide + Water => Efavirenz + D-glucuronate + proton | cytosol | - | 1033813.3.1676_56.peg | -
Eltrombopag Glucuronide (M2) beta-glucuronidase | Eltrombopag Glucuronide (M2) + Water => Eltrombopag + D-glucuronate + proton | cytosol | - | 1033813.3.1676_56.peg | -
Eltrombopag M4 (Glucuronide Conjugate) beta-glucuronidase | Eltrombopag M4 (Glucuronide Conjugate) + Water => D-glucuronate + proton + Sb_Y (Intermediate Of M4) | cytosol | - | 1033813.3.1676_56.peg | -
Estradiol-17-glucuronide beta-glucuronidase | 17beta-estradiol 3-glucosiduronic acid + Water => Estradiol c + D-glucuronate + proton | cytosol | - | 1033813.3.1676_56.peg | -
Estriol-16-glucuronide beta-glucuronidase | 16-Glucuronide-estriol + Water => Estriol c + D-glucuronate + proton | cytosol | - | 1033813.3.1676_56.peg | -
Estrone-3-glucuronide beta-glucuronidase | estrone 3-glucosiduronic acid + Water => Estrone cytosol + D-glucuronate + proton | cytosol | - | 1033813.3.1676_56.peg | -
Ezetimibe Glucuronide beta-glucuronidase | Ezetimibe Glucuronide + Water => Ezetimibe + D-glucuronate | cytosol | - | 1033813.3.1676_56.peg | -
Cytosine Deaminase (5-Fluorocytosine) | 5-Fluorocytosine + Water + proton => 5-Fluorouracil + Ammonium | cytosol | - | 1033813.3.326.peg | -
Cytosine Deaminase (5-Fluorocytosine), periplasmatic | 5-Fluorocytosine + Water + proton => 5-Fluorouracil + Ammonium | periplasm | - | - | -
fluvstatin-glucuronide beta-glucuronidase | fluvstatin-glucuronide + Water => fluvastatin + D-glucuronate | cytosol | - | 1033813.3.1676_56.peg | -
des-isopropyl-dihydro-fluvastatin-tetranor-glucuronide beta-glucuronidase | des-isopropyl-dihydro-fluvastatin-tetranor-glucuronide + Water => des-isopropyl-dihydro-fluvastatin-tetranor + D-glucuronate | cytosol | - | 1033813.3.1676_56.peg | -
Galantamine Glucuronide beta-glucuronidase | Galantamine Glucuronide + Water => D-glucuronate + Galantamine | cytosol | - | 1033813.3.1676_56.peg | -
Gemfibrozil 1-O-Beta-Glucuronide beta-glucuronidase | Gemfibrozil 1-O-Beta-Glucuronide + Water => D-glucuronate + Gemfibrozil + proton | cytosol | - | 1033813.3.1676_56.peg | -
M3 Glucuronide beta-glucuronidase | M3 Glucuronide + Water => D-glucuronate + Gemfibrozil M3 (Benzoic Acid Metabolite) + proton | cytosol | - | 1033813.3.1676_56.peg | -
M2 Glucuronide beta-glucuronidase | M2 Glucuronide + Water => D-glucuronate + Gemfibrozil M2 (Benzyl Alcohol Metabolite) + proton | cytosol | - | 1033813.3.1676_56.peg | -
M1 Glucuronide beta-glucuronidase | M1 Glucuronide + Water => D-glucuronate + Gemfibrozil M1 (4-Ring Hydroxylated Metabolite) + proton | cytosol | - | 1033813.3.1676_56.peg | -
glucuronide-thiomethyl-acetaminophen conjugate beta-glucuronidase | glucuronide-thiomethyl-acetaminophen conjugate + Water => D-glucuronate + thiomethyl-conjugate-acetaminophen | cytosol | - | 1033813.3.1676_56.peg | -
H+/K+ Gastric/Non-Gastric P-ATPase And ABC ATPase, periplasmatic | ATP [cytosol] + Water [cytosol] + potassium [periplasm] => ADP [cytosol] + proton [periplasm] + potassium [cytosol] + hydrogenphosphate [cytosol] | several | 3.6.3.10, 3.6.3.12 | - | -
Hesperetin 3 7-Diglucuronide beta-glucuronidase | Water + Hesperetin 3,7-Diglucuronide => D-glucuronate + Hesperetin 7-O-Glucuronide (Aglycone Of Hesperidin) | cytosol | - | 1033813.3.1676_56.peg | -
Hesperetin 7-O-Glucuronide (Aglycone Of Hesperidin) beta-glucuronidase | Water + Hesperetin 7-O-Glucuronide (Aglycone Of Hesperidin) => D-glucuronate + Hesperetin | cytosol | - | 1033813.3.1676_56.peg | -
Hesperetin 3 7-Diglucuronide beta-glucuronidase | Water + Hesperetin 3,7-Diglucuronide => D-glucuronate + Hesperetin 3-O-Glucuronide (Aglycone Of Hesperidin) | cytosol | - | 1033813.3.1676_56.peg | -
Hesperetin 3-O-Glucuronide (Aglycone Of Hesperidin) beta-glucuronidase | Water + Hesperetin 3-O-Glucuronide (Aglycone Of Hesperidin) => D-glucuronate + Hesperetin | cytosol | - | 1033813.3.1676_56.peg | -
Hesperetin 3-O-Glucuronide 7-Sulfate beta-glucuronidase | Water + Hesperetin 3-O-Glucuronide 7-Sulfate => D-glucuronate + proton + Hesperetin 7-O-Sulfate | cytosol | - | 1033813.3.1676_56.peg | -
Hesperetin 7-O-Glucuronide 3-Sulfate beta-glucuronidase | Water + Hesperetin 7-O-Glucuronide 3-Sulfate => D-glucuronate + proton + Hesperetin 3-O-Sulfate | cytosol | - | 1033813.3.1676_56.peg | -
ibuprofen acyl glucuronide beta-glucuronidase | Water + ibuprofen acyl glucuronide => D-glucuronate + proton + ibuprofen-S | cytosol | - | 1033813.3.1676_56.peg | -
Indomethacin Glucuronide beta-glucuronidase | Water + Indomethacin Glucuronide => D-glucuronate + proton + Indomethacin | cytosol | - | 1033813.3.1676_56.peg | -
Indanyl Glucuronide M1 beta-glucuronidase | Water + Indanyl Glucuronide M1 => D-glucuronate + proton + Indinavir | cytosol | - | 1033813.3.1676_56.peg | -
5-aminosalicylic acid acetylation | Acetyl-CoA + Isoniazid <=> N-Acetylisoniazid + Coenzyme A | cytosol | - | 1033813.3.3670_48.peg | -
Isosorbide 5-Mononitrate 2-Beta-D-Glucuronide beta-glucuronidase | Water + Isosorbide 5-Mononitrate 2-Beta-D-Glucuronide => D-glucuronate + Isosorbide 5-Mononitrate | cytosol | - | 1033813.3.1676_56.peg | -
Ketoprofen Glucuronide beta-glucuronidase | Water + Ketoprofen Glucuronide => D-glucuronate + proton + Ketoprofen (2-(3-Benzoylphenyl)Propionic Acid) | cytosol | - | 1033813.3.1676_56.peg | -
Losartan-N1-glucuronide beta-glucuronidase | Water + Losartan-N1-glucuronide => D-glucuronate + proton + Losartan | cytosol | - | 1033813.3.1676_56.peg | -
Losartan-M4 (glucuronide derivative) beta-glucuronidase | Water + Losartan-M4 (glucuronide derivative) => D-glucuronate + proton + Losartan-E3174/ losartan-M6 | cytosol | - | 1033813.3.1676_56.peg | -
Losartan-N2-glucuronide / Losartan-M7 beta-glucuronidase | Water + Losartan-N2-glucuronide / Losartan-M7 => D-glucuronate + proton + Losartan | cytosol | - | 1033813.3.1676_56.peg | -
Midazolam-glucuronide beta-glucuronidase | Water + Midazolam-Glucuronide => D-glucuronate + proton + Midazolam | cytosol | - | 1033813.3.1676_56.peg | -
Midazolam Glucuronide beta-glucuronidase | Water + Midazolam Glucuronide => D-glucuronate + Midazolam | cytosol | - | 1033813.3.1676_56.peg | -
Misonidazole Glucuronide beta-glucuronidase | Water + Misonidazole Glucuronide => D-glucuronate + Misonidazole | cytosol | - | 1033813.3.1676_56.peg | -
Morphine 3-Glucuronide beta-glucuronidase | Water + Morphine 3-Glucuronide => D-glucuronate + proton + Morphine | cytosol | - | 1033813.3.1676_56.peg | -
Morphine 6-Glucuronide beta-glucuronidase | Water + Morphine 6-Glucuronide => D-glucuronate + proton + Morphine | cytosol | - | 1033813.3.1676_56.peg | -
Metronidazole Beta-D-Glucuronide beta-glucuronidase | Water + Metronidazole Beta-D-Glucuronide => D-glucuronate + Metronidazole | cytosol | - | 1033813.3.1676_56.peg | -
Nisoldipine (M5) Glucuronide beta-glucuronidase | Water + Nisoldipine (M5) Glucuronide => D-glucuronate + proton + Nisoldipine (M5) | cytosol | - | 1033813.3.1676_56.peg | -
Norverapamil Glucuronide beta-glucuronidase | Water + proton + Norverapamil Glucuronide => D-glucuronate + Norverapamil | cytosol | - | 1033813.3.1676_56.peg | -
beta-glucuronidase reaction product export Norverapamil, periplasmatic | Norverapamil [cytosol] => Norverapamil [periplasm] | several | - | - | -
N-Hydroxylated Phenacetin Glucuronide beta-glucuronidase | N-Hydroxylated Phenacetin Glucuronide + Water => N-Hydroxylated Phenacetin + D-glucuronate | cytosol | - | 1033813.3.1676_56.peg | -
O-Desmethylepigalantamine Glucuronide beta-glucuronidase | Water + O-Desmethylepigalantamine Glucuronide => D-glucuronate + O-Desmethylepigalantamine | cytosol | - | 1033813.3.1676_56.peg | -
O-Desmethylgalantamine Glucuronide beta-glucuronidase | Water + O-Desmethylgalantamine Glucuronide => D-glucuronate + O-Desmethylgalantamine | cytosol | - | 1033813.3.1676_56.peg | -
Etravarine Monohydroxylated Glucuronide (M7) beta-glucuronidase | Water + Etravarine Monohydroxylated Glucuronide (M7) => D-glucuronate + proton + Etravarine Monohydroxylated (M1, M2, M3) | cytosol | - | 1033813.3.1676_56.peg | -
Phenobarbital O-Glucuronide beta-glucuronidase | Water + Phenobarbital O-Glucuronide => D-glucuronate + P-Hydroxyphenobarbital | cytosol | - | 1033813.3.1676_56.peg | -
3-(3-Hydroxyphenyl)Propionate Glucuronide beta-glucuronidase | Water + 3-(3-Hydroxyphenyl)Propionate Glucuronide => D-glucuronate + p-hydroxyphenylpropionic acid | cytosol | - | 1033813.3.1676_56.peg | -
Phenacetin Glucuronide beta-glucuronidase | Water + Phenacetin Glucuronide => N-Hydroxylated Phenacetin + D-glucuronate | cytosol | - | 1033813.3.1676_56.peg | -
Probenecid Acyl Beta-D-Glucuronide beta-glucuronidase | Water + Probenecid Acyl Beta-D-Glucuronide => D-glucuronate + proton + Probenecid | cytosol | - | 1033813.3.1676_56.peg | -
Prontosil Glucuronide beta-glucuronidase | Water + Prontosil Glucuronide => D-glucuronate + Prontosil | cytosol | - | 1033813.3.1676_56.peg | -
Propranolol Glucuronide beta-glucuronidase | Water + Propranolol Glucuronide => D-glucuronate + Propranolol | cytosol | - | 1033813.3.1676_56.peg | -
Paroxetine Mii Glucuronide beta-glucuronidase | Water + Paroxetine Mii Glucuronide => D-glucuronate + proton + Paroxetine Mii | cytosol | - | 1033813.3.1676_56.peg | -
Paroxetine Mi Glucuronide beta-glucuronidase | Water + Paroxetine Mi Glucuronide => D-glucuronate + proton + Paroxetine Mi | cytosol | - | 1033813.3.1676_56.peg | -
pitavastatin-glucuronide beta-glucuronidase | 2 Water + pitavastatin-glucuronide => 2 D-glucuronate + 2 proton + pitavastatin | cytosol | - | 1033813.3.1676_56.peg | -
pravastatin glucuronide beta-glucuronidase | Water + pravastatin glucuronide => D-glucuronate + pravastatin | cytosol | - | 1033813.3.1676_56.peg | -
Lactam N-Glucuronide Of R406 beta-glucuronidase | Water + Lactam N-Glucuronide Of R406 => D-glucuronate + proton + R406 | cytosol | - | 1033813.3.1676_56.peg | -
Glucuronide R529 beta-glucuronidase | Water + Glucuronide R529 => D-glucuronate + proton + R529 | cytosol | - | 1033813.3.1676_56.peg | -
Regorafenib-glucuronide beta-glucuronidase | Water + regorafenib-N-ß-glucuronide => D-glucuronate + proton + Regorafenib | cytosol | - | 1033813.3.1676_56.peg | -
Repaglinide Acyl-Beta-D-Glucuronide beta-glucuronidase | Water + Repaglinide Acyl-Beta-D-Glucuronide => D-glucuronate + proton + Repaglinide | cytosol | - | 1033813.3.1676_56.peg | -
SKF 104557 Carbamyl Glucuronide beta-glucuronidase | Water + SKF 104557 Carbamyl Glucuronide => Carbon dioxide + D-glucuronate + proton + SKF 104557 (N-Despropyl Ropinirole) | cytosol | - | 1033813.3.1676_56.peg | -
SKF 96990 Glucuronide beta-glucuronidase | Water + SKF 96990 Glucuronide => D-glucuronate + SKF 96990 | cytosol | - | 1033813.3.1676_56.peg | -
SKF 89124 Glucuronide beta-glucuronidase | Water + SKF 89124 Glucuronide => D-glucuronate + Hydroxy Ropinirole | cytosol | - | 1033813.3.1676_56.peg | -
rosuvastatin-glucuronide beta-glucuronidase | 2 Water + rosuvastatin-glucuronide => 2 D-glucuronate + 2 proton + rosuvastatin | cytosol | - | 1033813.3.1676_56.peg | -
R-6-Hydroxywarfarin Glucuronate beta-glucuronidase | R-6-Hydroxywarfarin Glucuronate + Water => R-6-Hydroxywarfarin + D-glucuronate + 2 proton | cytosol | - | 1033813.3.1676_56.peg | -
R-7-Hydroxy Warfarin Glucuronate beta-glucuronidase | R-7-Hydroxy Warfarin Glucuronate + Water => R-7-Hydroxywarfarin + D-glucuronate + 2 proton | cytosol | - | 1033813.3.1676_56.peg | -
R-8-Hydroxywarfarin Glucuronate beta-glucuronidase | R-8-Hydroxywarfarin Glucuronate + Water => R-8-Hydroxywarfarin + D-glucuronate + 2 proton | cytosol | - | 1033813.3.1676_56.peg | -
SCH 488128 beta-glucuronidase | Water + SCH 488128 => Ezetimibe + D-glucuronate | cytosol | - | 1033813.3.1676_56.peg | -
SCH 57871 Glucuronide beta-glucuronidase | Water + SCH 57871 Glucuronide => D-glucuronate + SCH 57871 | cytosol | - | 1033813.3.1676_56.peg | -
Selenate reductase (2-demethylmenaquinone), periplasmatic | 2-Demethylmenaquinol 8 [cytosol] + selenate [periplasm] => 2-Demethylmenaquinone 8 [cytosol] + Water [periplasm] + selenite [periplasm] | several | - | - | -
Selenate reductase (Menaquinol), periplasmatic | Menaquinol 8 [cytosol] + selenate [periplasm] => Water [periplasm] + Menaquinone 8 [cytosol] + selenite [periplasm] | several | - | - | -
Nw 1689 Acyl Glucuronide beta-glucuronidase | Water + Nw 1689 Acyl Glucuronide => D-glucuronate + proton + Nw 1689 (N-Dealkylated Safinamide) | cytosol | - | 1033813.3.1676_56.peg | -
Sulfathiazole Glucuronide beta-glucuronidase | Water + Sulfathiazole Glucuronide => D-glucuronate + Sulfathiazole | cytosol | - | 1033813.3.1676_56.peg | -
simvastatin-acyl-glucuronide beta-glucuronidase | Water + simvastatin-acyl-glucuronide => D-glucuronate + proton + simvastatin dihydroxy acid form | cytosol | - | 1033813.3.1676_56.peg | -
2-Sulfamoylacetylphenol Glucuronide beta-glucuronidase | Water + 2-Sulfamoylacetylphenol Glucuronide => D-glucuronate + proton + 2-Sulfamoylacetylphenol | cytosol | - | 1033813.3.1676_56.peg | -
SN38 glucuronide beta-glucuronidase | Water + SN38 glucuronide => D-glucuronate + proton + SN-38 | cytosol | - | 1033813.3.1676_56.peg | -
Sulfinpyrazone Glucuronide beta-glucuronidase | Water + Sulfinpyrazone Glucuronide => D-glucuronate + Sulfinpyrazone | cytosol | - | 1033813.3.1676_56.peg | -
Sulfinpyrazone Sulfone Glucuronide beta-glucuronidase | Water + Sulfinpyrazone Sulfone Glucuronide => D-glucuronate + Sulfinpyrazone Sulfone | cytosol | - | 1033813.3.1676_56.peg | -
Sitagliptin M3 (Ether Glucuronide Conjugate Of A Hydroxylated Derivative) beta-glucuronidase | Water + Sitagliptin M3 (Ether Glucuronide Conjugate Of A Hydroxylated Derivative) => D-glucuronate + Sitagliptin | cytosol | - | 1033813.3.1676_56.peg | -
Sitagliptin M4 (N-Carbomyl Glucuronide Conjugate) beta-glucuronidase | Water + proton + Sitagliptin M4 (N-Carbomyl Glucuronide Conjugate) => Carbon dioxide + D-glucuronate + Sitagliptin | cytosol | - | 1033813.3.1676_56.peg | -
S-4-Hydroxywarfarin Glucuronate beta-glucuronidase | S-4-Hydroxywarfarin Glucuronate + Water => S-4-Hydroxywarfarin + D-glucuronate + 2 proton | cytosol | - | 1033813.3.1676_56.peg | -
S-6-Hydroxywarfarin Glucuronate beta-glucuronidase | S-6-Hydroxywarfarin Glucuronate + Water => S-6-Hydroxywarfarin + D-glucuronate + 2 proton | cytosol | - | 1033813.3.1676_56.peg | -
N-(2-Methyl-3-Chlorophenyl)-Anthranilic Acid beta-glucuronidase | Water + N-(2-Methyl-3-Chlorophenyl)-Anthranilic Acid => D-glucuronate + proton + Tolfenamic Acid | cytosol | - | 1033813.3.1676_56.peg | -
Troglitazone Glucuronide beta-glucuronidase | Water + Troglitazone Glucuronide => D-glucuronate + Troglitazone | cytosol | - | 1033813.3.1676_56.peg | -
NAD(P) transhydrogenase, periplasmatic | 2 proton [periplasm] + Nicotinamide adenine dinucleotide - reduced [cytosol] + Nicotinamide adenine dinucleotide phosphate [cytosol] => 2 proton [cytosol] + Nicotinamide adenine dinucleotide [cytosol] + Nicotinamide adenine dinucleotide phosphate - reduced [cytosol] | several | 1.6.1.1 | - | -
N-(2-Hydroxymethyl-3-Chlorophenyl)-Anthranilic Acid beta-glucuronidase | Water + N-(2-Hydroxymethyl-3-Chlorophenyl)-Anthranilic Acid => D-glucuronate + proton + Tolfenamic Acid 2 | cytosol | - | 1033813.3.1676_56.peg | -
N-(2-Hydroxymethyl-3-Chloro-4-Hydroxyphenyl)-Anthranilic Acid beta-glucuronidase | Water + N-(2-Hydroxymethyl-3-Chloro-4-Hydroxyphenyl)-Anthranilic Acid => D-glucuronate + proton + Tolfenamic Acid 2A | cytosol | - | 1033813.3.1676_56.peg | -
N-(2-Formyl-3-Chlorophenyl) Anthranilic Acid beta-glucuronidase | Water + N-(2-Formyl-3-Chlorophenyl) Anthranilic Acid => D-glucuronate + proton + Tolfenamic Acid 3 | cytosol | - | 1033813.3.1676_56.peg | -
Tolfenamic Acid M4A beta-glucuronidase | Water + Tolfenamic Acid M4A => D-glucuronate + proton + Tolfenamic Acid 1A | cytosol | - | 1033813.3.1676_56.peg | -
N-(2-Methyl-3- Chloro-4-Hydroxyphenyl)-Anthranilic Acid beta-glucuronidase | Water + N-(2-Methyl-3- Chloro-4-Hydroxyphenyl)-Anthranilic Acid => D-glucuronate + proton + Tolfenamic Acid 1A | cytosol | - | 1033813.3.1676_56.peg | -
Tolfenamic Acid M5A beta-glucuronidase | Water + Tolfenamic Acid M5A => D-glucuronate + Tolfenamic Acid 1B | cytosol | - | 1033813.3.1676_56.peg | -
Tolfenamic Acid M5B beta-glucuronidase | Water + Tolfenamic Acid M5B => D-glucuronate + N-(2-Methyl-3-Chloro-5-Hydroxyphenyl)-Anthranilic Acid | cytosol | - | 1033813.3.1676_56.peg | -
N-(2-Methyl-3-Chloro-5-Hydroxyphenyl)-Anthranilic Acid beta-glucuronidase | Water + N-(2-Methyl-3-Chloro-5-Hydroxyphenyl)-Anthranilic Acid => D-glucuronate + proton + Tolfenamic Acid 1B | cytosol | - | 1033813.3.1676_56.peg | -
N-(2-Carboxy-3-Chlorophenyl)-Anthranilic Acid beta-glucuronidase | Water + N-(2-Carboxy-3-Chlorophenyl)-Anthranilic Acid => D-glucuronate + proton + Tolfenamic Acid 4 | cytosol | - | 1033813.3.1676_56.peg | -
N-(2-Methyl-3-Chloro-4-Metoxyphenyl)-Anthranilic Acid beta-glucuronidase | Water + N-(2-Methyl-3-Chloro-4-Metoxyphenyl)-Anthranilic Acid => D-glucuronate + proton + Tolfenamic Acid 1X | cytosol | - | 1033813.3.1676_56.peg | -
Telmisartan Glucuronide beta-glucuronidase | Water + Telmisartan Glucuronide => D-glucuronate + proton + Telmisartan | cytosol | - | 1033813.3.1676_56.peg | -
Tolcapone N-Acetyl Amino Glucuronide beta-glucuronidase | Water + Tolcapone N-Acetyl Amino Glucuronide => D-glucuronate + Tolcapone N-Acetyl Amino Metabolite | cytosol | - | 1033813.3.1676_56.peg | -
Tolcapone Amine Glucuronide beta-glucuronidase | Water + Tolcapone Amine Glucuronide => D-glucuronate + Tolcapone Amine Derivative | cytosol | - | 1033813.3.1676_56.peg | -
Tolcapone 3-Beta-D-Glucuronide beta-glucuronidase | Water + Tolcapone 3-Beta-D-Glucuronide => D-glucuronate + Tolcapone | cytosol | - | 1033813.3.1676_56.peg | -
Tempol 1-O-Glucuronide And 4-O-Glucoside beta-glucuronidase | Water + Tempol 1-O-Glucuronide And 4-O-Glucoside => D-glucuronate + proton + Tempol 4-O-Glucoside | cytosol | - | 1033813.3.1676_56.peg | -
Tempol 4-O-Glucuronide beta-glucuronidase | Water + Tempol 4-O-Glucuronide => D-glucuronate + proton + Tempol Hydroxylamine | cytosol | - | 1033813.3.1676_56.peg | -
thiomethyl-sulphoxide-acetaminophen-glucuronide beta-glucuronidase | Water + thiomethyl-sulphoxide-acetaminophen-glucuronide => D-glucuronate + thiomethyl-sulphoxide-conjugate-acetaminophen | cytosol | - | 1033813.3.1676_56.peg | -
Eltrombopag M3 (Glucuronide Conjugate) beta-glucuronidase | 2 S-Adenosyl-L-homocysteine + Eltrombopag M3 (Glucuronide Conjugate) + 4 proton + 2 Nicotinamide adenine dinucleotide - reduced => 2 S-Adenosyl-L-methionine + D-glucuronate + 2 Nicotinamide adenine dinucleotide + Sb-611855 (Intermediate Of M3) | cytosol | - | 1033813.3.1676_56.peg | -
glucuronide-conjugate of 3-methoxy-acetaminophen beta-glucuronidase | S-Adenosyl-L-methionine + glucuronide-conjugate of 3-methoxy-acetaminophen + Water => 3-methoxy-acetaminophen + S-Adenosyl-L-homocysteine + D-glucuronate + proton | cytosol | - | 1033813.3.1676_56.peg | -

Subsystem: Drug metabolism